One subsystem of p_simiae_model_glucose_min (gestrellaa/p_simiae_modeling), a genome-scale metabolic model of an organism or community that the file does not name: 21 reactions and 32 genes.
The model file names no subsystems; reactions are grouped by the subsystem or pathway that their identifiers have in BiGG, VMH, KEGG or MetaCyc, so a group may be only a fragment of its pathway.

reaction | equation | compartment | EC | gene rule | PMID
acetyl-CoA:L-serine O-acetyltransferase | Acetyl-CoA + L-Serine → CoA + O-Acetyl-L-serine | cytosol | 2.3.1.30 | gene-AC1VVY_RS02015 and gene-AC1VVY_RS21980 and gene-AC1VVY_RS24140 | -
O3-acetyl-L-serine:hydrogen-sulfide 2-amino-2-carboxyethyltransferase | H2S + O-Acetyl-L-serine → Acetate + L-Cysteine | cytosol | 2.5.1.65, 2.5.1.47 | (gene-AC1VVY_RS08395 and gene-AC1VVY_RS21975) or gene-AC1VVY_RS21090 | -
O3-Acetyl-L-serine acetate-lyase (adding hydrogen sulfide) | H2S2O3 + O-Acetyl-L-serine ⇌ Acetate + H+ + S-sulfocysteine | cytosol | 2.5.1.48, 2.5.1.47 | gene-AC1VVY_RS21090 | -
L-Cysteine:2-oxoglutarate aminotransferase | 2-Oxoglutarate + L-Cysteine ⇌ L-Glutamate + Mercaptopyruvate | cytosol | 2.6.1.3, 2.6.1.1 | gene-AC1VVY_RS14525 and gene-AC1VVY_RS13950 and gene-AC1VVY_RS20850 and gene-AC1VVY_RS10005 and gene-AC1VVY_RS00495 and gene-AC1VVY_RS16005 and gene-AC1VVY_RS21960 and gene-AC1VVY_RS15830 and gene-AC1VVY_RS19980 and gene-AC1VVY_RS16945 and gene-AC1VVY_RS12795 | -
2-keto-4-methylthiobutyrate transamination | L-Glutamate + 4-methylthio 2-oxobutyrate ⇌ 2-Oxoglutarate + L-Methionine | cytosol | 2.6.1.57, 2.6.1.5 | gene-AC1VVY_RS24050 | -
L-Cysteate:2-oxoglutarate aminotransferase | 2-Oxoglutarate + L-Cysteate ⇌ L-Glutamate + 3-Sulfopyruvate | cytosol | 2.6.1.1 | gene-AC1VVY_RS14525 and gene-AC1VVY_RS13950 and gene-AC1VVY_RS20850 and gene-AC1VVY_RS10005 and gene-AC1VVY_RS00495 and gene-AC1VVY_RS16005 and gene-AC1VVY_RS21960 and gene-AC1VVY_RS15830 and gene-AC1VVY_RS19980 and gene-AC1VVY_RS16945 and gene-AC1VVY_RS12795 | -
5-Methyltetrahydropteroyltri-L-glutamate:L-homocysteine S-methyltransferase | Homocysteine + 5-Methyltetrahydropteroyltri-L-glutamate ⇌ L-Methionine + Tetrahydropteroyltri-L-glutamate | cytosol | 2.1.1.14 | gene-AC1VVY_RS19725 | -
ATP:L-methionine S-adenosyltransferase | H2O + ATP + L-Methionine → Phosphate + PPi + S-Adenosyl-L-methionine + H+ | cytosol | 2.5.1.6 | gene-AC1VVY_RS27470 | -
L-methionine:oxidized-thioredoxin S-oxidoreductase | H2O + L-Methionine + trdox ⇌ L-Methionine S-oxide + trdrd | cytosol | 1.8.4.14, 1.8.4.13 | (gene-AC1VVY_RS03105 and gene-AC1VVY_RS19915) or gene-AC1VVY_RS09470 | -
O-acetyl-L-homoserine acetate-lyase (L-homocysteine forming) | H2S2O3 + O-Acetyl-L-homoserine + trdrd → Acetate + H+ + Sulfite + Homocysteine + trdox | cytosol | - | gene-AC1VVY_RS19490 | -
5-Methyltetrahydrofolate:L-homocysteine S-methyltransferase | Homocysteine + 5-Methyltetrahydrofolate ⇌ L-Methionine + Tetrahydrofolate | cytosol | 2.1.1.13 | gene-AC1VVY_RS13265 | -
L-methionine methanethiol-lyase (deaminating;2-oxobutanoate-forming) | H2O + L-Methionine ⇌ NH3 + 2-Oxobutyrate + MTTL | cytosol | 4.4.1.11 | gene-AC1VVY_RS12690 | -
O-Succinyl-L-homoserine succinate-lyase (adding cysteine) | L-Cysteine + O-Succinyl-L-homoserine → Succinate + H+ + (2R)-2-azaniumyl-4-{[(2R)-2-azaniumyl-2-carboxylatoethyl]sulfanyl}butanoate | cytosol | 4.2.99.9, 2.5.1.48 | gene-AC1VVY_RS19490 | -
5-Methylthio-5-deoxy-D-ribose-1-phosphate ketol-isomerase | methylthioribose-1-phosphate ⇌ methylthioribulose-1-phosphate | cytosol | 5.3.1.23 | gene-AC1VVY_RS08985 | -
D-cysteine sulfide-lyase (deaminating; pyruvate-forming) | H2O + D-Cysteine ⇌ NH3 + Pyruvate + H+ + H2S | cytosol | 4.4.1.15 | gene-AC1VVY_RS02010 | -
O4-succinyl-L-homoserine:hydrogen sulfide S-(3-amino-3-carboxypropyl)transferase | H2S + O-Succinyl-L-homoserine → Succinate + Homocysteine | cytosol | 2.5.1.-, 2.5.1.48 | gene-AC1VVY_RS19490 | -
O-acetyl-L-homoserine:hydrogen sulfide S-(3-amino-3-carboxypropyl)transferase | H2S + O-Acetyl-L-homoserine → Acetate + Homocysteine | cytosol | 2.5.1.49, 4.2.99.10 | gene-AC1VVY_RS19490 | -
Acetyl-CoA:L-homoserine O-acetyltransferase | Acetyl-CoA + L-Homoserine → CoA + O-Acetyl-L-homoserine | cytosol | 2.3.1.31 | gene-AC1VVY_RS27760 | -
1,2-dihydroxy-5-(methylthio)pent-1-en-3-one:oxygen oxidoreductase (formate-forming) | O2 + 1,2-dihydroxy-3-keto-5-methylthiopentene → Formate + 2 H+ + 4-methylthio 2-oxobutyrate | cytosol | 1.13.11.54 | gene-AC1VVY_RS20245 | -
S-Adenosylmethioninamine:putrescine 3-aminopropyltransferase | Putrescine + S-Adenosylmethioninamine → H+ + 5-Methylthioadenosine + Spermidine | cytosol | 2.5.1.16 | gene-AC1VVY_RS09410 or gene-AC1VVY_RS09410 | -
S-Adenosyl-L-homocysteine hydrolase | H2O + S-Adenosyl-homocysteine → Homocysteine + Adenosine | cytosol | 3.3.1.1 | gene-AC1VVY_RS27525 | -

Subsystem: Cysteine and methionine metabolism